GCA_900106755.1 (dienerlab/2026_strain_course): pyrimidine deoxyribonucleotide phosphorylation
Organism: an organism or community that the file does not name
17 reactions and 4 genes.

1. ATP:2'-deoxy-5-hydroxymethylcytidine-5'-diphosphate phosphotransferase (rxn00107_c0), EC 2.7.4.6
   ATP + 2'-Deoxy-5-hydroxymethylcytidine-5'-diphosphate <-> ADP + 2'-Deoxy-5-hydroxymethylcytidine-5'-triphosphate  (cytosol)
   Genes: FNNN01000001_1_263

2. ATP:UDP phosphotransferase (rxn00117_c0), EC 2.7.4.6
   ATP + UDP <-> ADP + UTP  (cytosol)
   Genes: FNNN01000001_1_263

3. ATP:UMP phosphotransferase (rxn00119_c0), EC 2.7.4.22, 2.7.4.14
   H+ + ATP + UMP <-> ADP + UDP  (cytosol)
   Genes: FNNN01000002_1_149 or FNNN01000018_1_55

4. ATP:GDP phosphotransferase (rxn00237_c0), EC 2.7.4.6
   ATP + GDP <-> ADP + GTP  (cytosol)
   Genes: FNNN01000001_1_263

5. ATP:nucleoside-diphosphate phosphotransferase (rxn00238_c0), EC 2.7.4.6
   ATP + NDP <-> ADP + NTP  (cytosol)
   Genes: FNNN01000001_1_263

6. ATP:CMP phosphotransferase (rxn00364_c0), EC 2.7.4.22, 2.7.4.14
   H+ + ATP + CMP -> ADP + CDP  (cytosol)
   Genes: FNNN01000002_1_149 or FNNN01000018_1_55

7. ATP:CDP phosphotransferase (rxn00409_c0), EC 2.7.4.6
   ATP + CDP <-> ADP + CTP  (cytosol)
   Genes: FNNN01000001_1_263

8. ATP:IDP phosphotransferase (rxn00515_c0), EC 2.7.4.6
   ATP + IDP <-> ADP + ITP  (cytosol)
   Genes: FNNN01000001_1_263

9. ATP:dADP phosphotransferase (rxn00839_c0), EC 2.7.4.6
   ATP + dADP <-> ADP + dATP  (cytosol)
   Genes: FNNN01000001_1_263

10. ATP:dCMP phosphotransferase (rxn01219_c0), EC 2.7.4.22, 2.7.4.14
   H+ + ATP + dCMP <-> ADP + dCDP  (cytosol)
   Genes: FNNN01000002_1_149 or FNNN01000018_1_55

11. ATP:dCDP phosphotransferase (rxn01673_c0), EC 2.7.4.6
   ATP + dCDP <-> ADP + dCTP  (cytosol)
   Genes: FNNN01000001_1_263

12. ATP:(d)GMP phosphotransferase (rxn01509_c0), EC 2.7.4.8
   H+ + ATP + dGMP <-> ADP + dGDP  (cytosol)
   Genes: FNNN01000002_1_189

13. ATP:dGDP phosphotransferase (rxn01353_c0), EC 2.7.4.6
   ATP + dGDP <-> ADP + dGTP  (cytosol)
   Genes: FNNN01000001_1_263

14. ATP:dTDP phosphotransferase (rxn01512_c0), EC 2.7.4.6
   ATP + dTDP <-> ADP + TTP  (cytosol)
   Genes: FNNN01000001_1_263

15. ATP:dUDP phosphotransferase (rxn01678_c0), EC 2.7.4.6
   ATP + dUDP <-> ADP + dUTP  (cytosol)
   Genes: FNNN01000001_1_263

16. ATP:dIDP phosphotransferase (rxn02517_c0), EC 2.7.4.6
   ATP + dIDP <-> ADP + dITP  (cytosol)
   Genes: FNNN01000001_1_263

17. ATP:deoxynucleoside-phosphate phosphotransferase (rxn06630_c0), EC 2.7.4.25, 2.7.4.14, 2.7.4.13
   ATP + Deoxynucleoside phosphate <-> ADP + Deoxynucleoside diphosphate  (cytosol)
   Genes: FNNN01000002_1_149